MegaModel for ASV00007 from 2 GCFs (ModelSEED/ProjectNotebooks): genome-scale metabolic model of an organism or community that the file does not name
File ASV00007;seqs=4733995;samples=2456.xml in the GitHub repository ModelSEED/ProjectNotebooks.

The model has 1040 reactions, 1003 metabolites and 460 genes. Metabolites by compartment: cytosol 795, extracellular space 104, periplasm 104.
The model file names no subsystems; reactions are grouped by the subsystem or pathway that their identifiers have in BiGG, VMH, KEGG or MetaCyc, so a group may be only a fragment of its pathway.

Subsystems (reactions, genes):
- Exchange/demand reaction: 113, 97
- Glycerophospholipid metabolism: 106, 10
- Transport, periplasmatic: 98, 0
- Fatty acid synthesis: 75, 8
- Cofactor and Prosthetic Group Biosynthesis: 64, 61
- Cell Envelope Biosynthesis: 48, 18
- Transport, Outer Membrane Porin: 40, 0
- Nucleotide Salvage Pathway: 37, 14
- Alternate Carbon Metabolism: 32, 36
- Transport, Inner Membrane: 30, 0
- Lipopolysaccharide Biosynthesis / Recycling: 26, 10
- Valine, leucine, and isoleucine metabolism: 21, 14
- Arginine and proline metabolism: 20, 21
- Purine and Pyrimidine Biosynthesis: 18, 21
- Tyrosine, Tryptophan, and Phenylalanine Metabolism: 18, 21
- Glycolysis / Gluconeogenesis: 16, 20
- Peptide metabolism: 15, 1
- O-glycan degradation: 15, 0
- Folate Metabolism: 12, 12
- Citric Acid Cycle: 11, 10
- Pyruvate metabolism: 11, 9
- Histidine metabolism: 11, 10
- Oxidative Phosphorylation: 10, 5
- Transport, Outer Membrane: 9, 0
- Transport, ABC system: 8, 0
- Terpenoid backbone biosynthesis: 8, 4
- Reactions with no subsystem: 7, 10
- Inorganic Ion Transport and Metabolism: 7, 0
- Pentose phosphate pathway: 6, 6
- Glycine and Serine Metabolism: 5, 5
- Methionine and cysteine metabolism: 5, 6
- Threonine and Lysine Metabolism: 5, 3
- Glutamate metabolism: 5, 8
- Membrane Lipid Metabolism: 4, 5
- Methionine Metabolism: 4, 4
- Alanine and Aspartate Metabolism: 4, 6
- Lipopolysaccharide biosynthesis: 4, 2
- Fructose and mannose metabolism: 4, 5
- Vitamin B6 metabolism: 4, 3
- TETRAHYDROBIOPTERIN METABOLISM: 4, 3
- Aminosugar metabolism: 3, 3
- Nucleotide Metabolism: 3, 3
- Cysteine Metabolism: 3, 2
- Glycine, serine, alanine, and threonine metabolism: 3, 3
- Transport, extracellular: 3, 1
- Nucleotide interconversion: 3, 3
- Galactose metabolism: 3, 4
- Cell wall biosynthesis: 3, 5
- Aminobenzoate degradation: 2, 2
- Purine catabolism: 2, 2
- Tyrosine metabolism: 2, 1
- Propanoate metabolism: 2, 3
- Amino Acid Metabolism: 2, 3
- Vitamins and Cofactor Biosynthesis: 2, 1
- Vitamin B12 metabolism: 2, 2
- Aminosugars metabolism: 2, 11
- Phenylalanine, tyrosine and tryptophan biosynthesis: 2, 3
- Respiration: 2, 0
- Folate biosynthesis: 2, 1
- Riboflavin metabolism: 2, 2
- N-Glycan biosynthesis: 2, 2
- Teichoic acid biosynthesis: 2, 3
- Purine synthesis: 2, 2
- Anaplerotic Reactions: 2, 2
- Inositol phosphate metabolism: 2, 1
- NAD Metabolism: 2, 3
- Peptidoglycan Metabolism: 2, 2
- COA SYNTHESIS: 2, 2
- ROS Detoxification: 2, 2
- Glyoxylate and dicarboxylate metabolism: 2, 1
- Citrate cycle (TCA cycle): 2, 1
- Murein Recycling: 1, 0
- Energy Production and Conversion: 1, 3
- Alternate Carbon: 1, 1
- Other Amino Acid Metabolism: 1, 1
- Tetrahydrobiopterin: 1, 2
- Fatty acid activation: 1, 2
- Cholesterol metabolism: 1, 1
- Glycine, serine and threonine metabolism: 1, 1
- One carbon pool by folate: 1, 2
- Alternate Carbon and Nitrogen source, Dipeptide Metabolism: 1, 1
- Nitrogen metabolism: 1, 0
- Amino acids and related molecules: 1, 1
- Lysine metabolism: 1, 0
- Phenylalanine metabolism: 1, 1
- Starch and sucrose metabolism: 1, 2
- Nucleotides and nucleic acids: 1, 1
- Purine metabolism: 1, 1
- Vitamin B2 metabolism: 1, 1
- Pyrimidine synthesis: 1, 1
- Gluconeogenesis: 1, 1
- Central Metabolism: 1, 1
- Transport: 1, 0
- CoA Biosynthesis: 1, 1
- LIPOATE METABOLISM: 1, 1
- Ubiquinone and other terpenoid-quinone biosynthesis: 1, 1
- Alanine, aspartate and glutamate metabolism: 1, 1
- Plant polysaccharide degradation: 1, 2
- Cofactor and Prosthetic Group Metabolism: 1, 1
- Sulfur metabolism: 1, 1
- Tryptophan metabolism: 1, 1